iSDY_1059 (pascalaldo/bigg_models_data): Alternate Carbon Metabolism
Organism: an organism or community that the file does not name
116 reactions and 90 genes.

reaction | equation | compartment | EC | gene rule | PMID
A5PISO: arabinose-5-phosphate isomerase | D-Ribulose 5-phosphate <-> D-Arabinose 5-phosphate | cytosol | 5.3.1.13 | SDY_3378 or SDY_2905 | -
AAMYL: alpha-amylase | 1,4-alpha-D-glucan -> Maltohexaose | cytosol | - | SDY_1088 | -
AMALT4: Amylomaltase (maltohexaose) | Maltohexaose + Maltose -> Maltoheptaose + D-Glucose | cytosol | 2.4.1.25 | SDY_3660 | -
GLCATr: D-glucose O-acetyltransferase | D-Glucose + Acetyl-CoA <-> CoA + 6-Acetyl-D-glucose | cytosol | 2.3.1.79 | SDY_0460 | -
MLTP3: Maltodextrin phosphorylase (maltoheptaose) | Maltoheptaose + Phosphate <-> D-Glucose 1-phosphate + Maltohexaose | cytosol | 2.4.1.1 | SDY_3659 | -
MLTP1: Maltodextrin phosphorylase (maltopentaose) | Maltopentaose + Phosphate <-> Maltotetraose + D-Glucose 1-phosphate | cytosol | 2.4.1.1 | SDY_3659 | -
MLTP2: Maltodextrin phosphorylase (maltohexaose) | Phosphate + Maltohexaose <-> Maltopentaose + D-Glucose 1-phosphate | cytosol | 2.4.1.1 | SDY_3659 | -
PGMT: phosphoglucomutase | D-Glucose 1-phosphate <-> D-Glucose 6-phosphate | cytosol | 5.4.2.2, 5.4.2.5, 5.4.2.8 | SDY_2887 or SDY_0628 | -
TRE6PS: alpha,alpha-trehalose-phosphate synthase (UDP-forming) | UDPglucose + D-Glucose 6-phosphate -> UDP + alpha,alpha'-Trehalose 6-phosphate + H+ | cytosol | 2.4.1.15 | SDY_1193 | -
TRE6PH: trehalose-6-phosphate hydrolase | alpha,alpha'-Trehalose 6-phosphate + H2O -> D-Glucose 6-phosphate + D-Glucose | cytosol | 3.2.1.122, 3.2.1.93 | SDY_4258 | -
UGLT: UDPglucose--hexose-1-phosphate uridylyltransferase | alpha-D-Galactose 1-phosphate + UDPglucose <-> UDPgalactose + D-Glucose 1-phosphate | cytosol | 2.7.7.12 | SDY_0705 | -
UDPG4E: UDPglucose 4-epimerase | UDPglucose <-> UDPgalactose | cytosol | 5.1.3.2 | SDY_0706 | -
AMALT3: Amylomaltase (maltopentaose) | Maltopentaose + Maltose -> Maltohexaose + D-Glucose | cytosol | 2.4.1.25 | SDY_3660 | -
AMALT2: Amylomaltase (maltotetraose) | Maltotetraose + Maltose -> Maltopentaose + D-Glucose | cytosol | 2.4.1.25 | SDY_3660 | -
ACM6PH: N-acetylmuramate 6-phosphate hydrolase | H2O + N-acetylmuramate 6-phosphate -> D-Lactate + N-Acetyl-D-glucosamine 6-phosphate | cytosol | 4.2.1.126 | SDY_2624 | -
AGDC: N-acetylglucosamine-6-phosphate deacetylase | N-Acetyl-D-glucosamine 6-phosphate + H2O -> Acetate + D-Glucosamine 6-phosphate | cytosol | 3.5.1.25 | SDY_0611 | -
G6PDA: glucosamine-6-phosphate deaminase | D-Glucosamine 6-phosphate + H2O -> D-Fructose 6-phosphate + Ammonium | cytosol | 3.5.99.6 | SDY_0612 | -
F6PP: D-fructose 6-phosphate phosphatase | D-Fructose 6-phosphate + H2O -> Phosphate + D-Fructose | cytosol | - | ybiV | -
HEX7: hexokinase (D-fructose:ATP) | ATP + D-Fructose -> D-Fructose 6-phosphate + ADP + H+ | cytosol | 2.7.1.1, 2.7.1.4 | SDY_0345 | -
MAN6PI: mannose-6-phosphate isomerase | D-Mannose 6-phosphate <-> D-Fructose 6-phosphate | cytosol | 5.3.1.8 | SDY_1829 | -
SBTPD: sorbitol-6-phosphate dehydrogenase | D-Sorbitol 6-phosphate + NAD+ <-> D-Fructose 6-phosphate + NADH + H+ | cytosol | 1.1.1.140 | SDY_2902 | -
AMANAPEr: N-acetylmannosamine 6-phosphate epimerase | N-Acetyl-D-mannosamine 6-phosphate <-> N-Acetyl-D-glucosamine 6-phosphate | cytosol | 5.1.3.9 | SDY_3398 | -
ACNML: N-Acetylneuraminate lyase | N-Acetylneuraminate -> N-Acetyl-D-mannosamine + Pyruvate | cytosol | 4.1.3.3 | SDY_3400 | -
AMANK: N-acetyl-D-mannosamine kinase | N-Acetyl-D-mannosamine + ATP -> H+ + ADP + N-Acetyl-D-mannosamine 6-phosphate | cytosol | 2.7.1.60 | SDY_3397 | -
DDPGALA: 2-dehydro-3-deoxy-6-phosphogalactonate aldolase | 2-Dehydro-3-deoxy-D-galactonate 6-phosphate <-> Glyceraldehyde 3-phosphate + Pyruvate | cytosol | 4.1.2.21, 4.1.2.55 | - | -
ADNUC: adenosine hydrolase | Adenosine + H2O -> Adenine + D-Ribose | cytosol | 3.2.2.1, 3.2.2.7, 3.2.2.8 | SDY_0052 | -
RBK: ribokinase | ATP + D-Ribose -> alpha-D-Ribose 5-phosphate + ADP + H+ | cytosol | 2.7.1.15 | SDY_3995 | -
PPM: phosphopentomutase | alpha-D-Ribose 1-phosphate <-> alpha-D-Ribose 5-phosphate | cytosol | 5.4.2, 5.4.2.2, 5.4.2.7 | SDY_3701 or SDY_4643 | -
R5PP: ribose 5-phosphate phosphatase | alpha-D-Ribose 5-phosphate + H2O -> Phosphate + D-Ribose | cytosol | - | ybiV | -
ALDD4: aldehyde dehydrogenase (butanal, NAD) | Butanal + H2O + NAD+ -> NADH + 2 H+ + Butyrate (n-C4:0) | cytosol | - | - | -
ALTRH: altronate hydrolase | D-Altronate -> H2O + 2-Dehydro-3-deoxy-D-gluconate | cytosol | 4.2.1.7 | SDY_3276 | -
AMALT1: Amylomaltase (maltotriose) | Maltotriose + Maltose -> D-Glucose + Maltotetraose | cytosol | 2.4.1.25 | SDY_3660 | -
ARAI: L-arabinose isomerase | L-Arabinose <-> L-Ribulose | cytosol | 5.3.1.4, 5.3.1.5 | SDY_0089 | -
RBK_L1: L-ribulokinase (L-ribulose) | L-Ribulose + ATP -> L-Ribulose 5-phosphate + H+ + ADP | cytosol | 2.7.1.16 | SDY_0090 | -
RBP4E: L-ribulose-phosphate 4-epimerase | L-Ribulose 5-phosphate <-> D-Xylulose 5-phosphate | cytosol | 5.1.3.4 | SDY_4367 or SDY_0088 | -
ASCBPL: L-ascorbate 6-phosphate lactonase | L-ascorbate-6-phosphate + H2O -> H+ + 3-keto-L-gulonate-6-phosphate | cytosol | 3.1.1, 3.1.1.- | SDY_4361 | -
KG6PDC: 3-keto-L-gulonate 6-phosphate decarboxylase | H+ + 3-keto-L-gulonate-6-phosphate -> CO2 + L-Xylulose 5-phosphate | cytosol | 4.1.1.85 | SDY_4365 | -
X5PL3E: L-xylulose 5-phosphate 3-epimerase | L-Xylulose 5-phosphate -> L-Ribulose 5-phosphate | cytosol | 5.-.-.-, 5.1.3.22 | ulaE | -
CYTDH: Cytidine hydrolase | Cytidine + H2O -> Cytosine + D-Ribose | cytosol | 3.2.2.3, 3.2.2.8 | SDY_2104 or SDY_0052 | -
DHPTDNR: dihydropteridine reductase | 3 H+ + NADPH + 6,7-Dihydropteridine <-> NADP+ + 5,6,7,8-tetrahydropteridine | cytosol | 1.5.1.34 | SDY_0491 | - Closed in the default model.
DHPTDNRN: dihydropteridine reductase (NADH) | NADH + 3 H+ + 6,7-Dihydropteridine <-> NAD+ + 5,6,7,8-tetrahydropteridine | cytosol | 1.5.1.34 | SDY_0491 | - Closed in the default model.
DKGLCNR1: 2,5-diketo-D-gluconate reductase | H+ + 2,5-diketo-D-gluconate + NADPH -> NADP+ + 2-Dehydro-L-gulonate | cytosol | - | SDY_0226 or SDY_3061 | -
2DGULRGx: 2-Dehydro-L-gulonate reductase to gluconate (NADH) | NADH + H+ + 2-Dehydro-L-gulonate -> D-Gluconate + NAD+ | cytosol | - | SDY_4350 | -
GNK: gluconokinase | D-Gluconate + ATP -> 6-Phospho-D-gluconate + H+ + ADP | cytosol | 2.7.1.12 | SDY_3588 | -
2DGULRGy: 2-Dehydro-L-gulonate reductase to gluconate (NADPH) | H+ + NADPH + 2-Dehydro-L-gulonate -> NADP+ + D-Gluconate | cytosol | - | SDY_4350 | -
2DGULRx: 2-dehydro-L-gulonate reductase (NADH) | NADH + H+ + 2-Dehydro-L-gulonate -> L-Idonate + NAD+ | cytosol | - | SDY_4350 | -
2DGULRy: 2-dehydro-L-gulonate reductase (NADPH) | H+ + NADPH + 2-Dehydro-L-gulonate -> NADP+ + L-Idonate | cytosol | - | SDY_4350 | -
DKGLCNR2x: 2,5-diketo-D-gluconate reductase (NADH) | NADH + H+ + 2,5-diketo-D-gluconate -> NAD+ + 5-Dehydro-D-gluconate | cytosol | - | SDY_4350 | -
DKGLCNR2y: 2,5-diketo-D-gluconate reductase (NADPH) | H+ + 2,5-diketo-D-gluconate + NADPH -> NADP+ + 5-Dehydro-D-gluconate | cytosol | 1.1.1, 1.1.1.215 | SDY_4350 | -
DTARTD: D(-)-tartrate dehydratase | D-tartrate -> Oxaloacetate + H2O | cytosol | 4.2.1.81 | SDY_1828 | -
FCI: L-fucose isomerase | L-Fucose <-> L-fuculose | cytosol | 5.3.1.3 | SDY_3020 | -
FCLK: L-fuculokinase | L-fuculose + ATP -> L-Fuculose 1-phosphate + H+ + ADP | cytosol | 2.7.1.51 | SDY_3021 | -
FCLPA: L-fuculose 1-phosphate aldolase | L-Fuculose 1-phosphate <-> L-Lactaldehyde + Dihydroxyacetone phosphate | cytosol | 4.1.2.17 | SDY_3017 | -
G3PD2: glycerol-3-phosphate dehydrogenase (NADP) | Glycerol 3-phosphate + NADP+ <-> Dihydroxyacetone phosphate + H+ + NADPH | cytosol | 1.1.1.94 | SDY_4041 | -
RMPA: Rhamnulose-1-phosphate aldolase | L-Rhamnulose 1-phosphate <-> L-Lactaldehyde + Dihydroxyacetone phosphate | cytosol | 4.1.2.19 | SDY_3844 | -
LCARS: lacaldehyde reductase (S-propane-1,2-diol forming) | L-Lactaldehyde + NADH + H+ <-> (S)-Propane-1,2-diol + NAD+ | cytosol | 1.1.1.77 | SDY_3016 | -
FRUK: fructose-1-phosphate kinase | ATP + D-Fructose 1-phosphate -> D-Fructose 1,6-bisphosphate + H+ + ADP | cytosol | 2.7.1.56 | SDY_2316 | -
G2PP: glycerol-2-phosphate phosphatase | H2O + Glycerol 2-phosphate -> Phosphate + Glycerol | cytosol | 3.1.3.19 | SDY_2729 | -
GLYCDx: Glycerol dehydrogenase | Glycerol + NAD+ -> NADH + Dihydroxyacetone + H+ | cytosol | 1.1.1.6 | SDY_3780 | -
GLYK: glycerol kinase | Glycerol + ATP -> Glycerol 3-phosphate + H+ + ADP | cytosol | 2.7.1.30 | SDY_3818 | -
G3PT: glycerol-3-phosphatase | Glycerol 3-phosphate + H2O -> Phosphate + Glycerol | cytosol | 3.1.3.2, 3.1.3.21 | ybiV | -
GALM2pp: aldose-1-epimerase | beta D-Galactose -> D-Galactose | periplasm | 5.1.3.3 | SDY_0703 | -
GALS3: a-galactosidase (melibiose) | Melibiose + H2O -> D-Glucose + D-Galactose | cytosol | 3.2.1.22 | SDY_4092 | -
GALKr: galactokinase | ATP + D-Galactose <-> alpha-D-Galactose 1-phosphate + H+ + ADP | cytosol | 2.7.1.6 | SDY_0704 | -
GLCRD: glucarate dehydratase | D-Glucarate -> H2O + 5-Dehydro-4-deoxy-D-glucarate | cytosol | 4.2.1.40 | gudX or gudD | -
GLCRAL: 5-dehydro-4-deoxyglucarate aldolase | 5-Dehydro-4-deoxy-D-glucarate -> Pyruvate + 2-Hydroxy-3-oxopropanoate | cytosol | 4.1.2.20 | SDY_3320 | -
TRSARr: tartronate semialdehyde reductase | NADH + H+ + 2-Hydroxy-3-oxopropanoate <-> (R)-Glycerate + NAD+ | cytosol | 1.1.1, 1.1.1.60 | SDY_3319 | -
GLTPD: Galactitol-1-phosphate dehydrogenase | Galactitol 1-phosphate + NAD+ <-> NADH + H+ + D-Tagatose 6-phosphate | cytosol | 1.1.1.251, 1.1.1. | SDY_2263 | -
PFK_2: Phosphofructokinase | ATP + D-Tagatose 6-phosphate -> D-Tagatose 1,6-biphosphate + H+ + ADP | cytosol | 2.7.1.11, 2.7.1.144, 2.7.1.56 | SDY_3831 | -
HPYRRx: Hydroxypyruvate reductase (NADH) | NADH + Hydroxypyruvate + H+ -> (R)-Glycerate + NAD+ | cytosol | 1.1.1.26, 1.1.1.29, 1.1.1.81 | SDY_1004 or SDY_4350 | -
HPYRRy: Hydroxypyruvate reductase (NADPH) | Hydroxypyruvate + H+ + NADPH -> NADP+ + (R)-Glycerate | cytosol | 1.1.1, 1.1.1.79, 1.1.1.81 | SDY_1004 or SDY_4350 | -
LACZ: b-galactosidase | H2O + Lactose -> D-Glucose + D-Galactose | cytosol | 3.2.1.108, 3.2.1.23 | SDY_0378 | -
LACZpp: b-galactosidase | Lactose + H2O -> D-Galactose + D-Glucose | periplasm | 3.2.1.108, 3.2.1.23 | SDY_2156 | -
MALDDH: malate decarboxylating oxidoreductase (decarboxylating) | D-Malate + NAD+ -> NADH + CO2 + Pyruvate | cytosol | 1.1.1.83 | SDY_1701 | -
MALTATr: maltose O-acetyltransferase | Maltose + Acetyl-CoA <-> CoA + Acetyl-maltose | cytosol | 2.3.1.79 | SDY_0460 | -
MICITDr: 2-methylisocitrate dehydratase | cis-2-Methylaconitate + H2O <-> methylisocitrate | cytosol | 4.2.1.99 | SDY_0025 | -
MMM: Methylmalonyl-CoA mutase | Succinyl-CoA -> (S)-Methylmalonyl-CoA | cytosol | - | scpA | -
MMCD: Methylmalonyl-CoA decarboxylase | (S)-Methylmalonyl-CoA + H+ -> CO2 + Propanoyl-CoA | cytosol | 4.1.1.41, 4.1.1.9 | scpB | -
PTA2: Phosphate acetyltransferase | Phosphate + Propanoyl-CoA -> Propanoyl phosphate + CoA | cytosol | 2.3.1.222, 2.3.1.8 | SDY_2493 | -
PPAKr: Propionate kinase | ADP + Propanoyl phosphate <-> Propionate (n-C3:0) + ATP | cytosol | 2.7.2.15 | SDY_3307 | -
OBTFL: 2-Oxobutanoate formate lyase | 2-Oxobutanoate + CoA -> Formate + Propanoyl-CoA | cytosol | 2.3.1, 2.3.1.54 | ((SDY_2359 and SDY_2358) and SDY_2822) or (SDY_2359 and SDY_2358) or (SDY_2359 and SDY_3306) | -
FORCT: Formyl-CoA Transferase | Oxalate + Formyl-CoA <-> Oxalyl-CoA + Formate | cytosol | 2.8.3.16 | SDY_2572 | -
OXCDC: Oxalyl-CoA decarboxylase | Oxalyl-CoA + H+ -> Formyl-CoA + CO2 | cytosol | 4.1.1.8 | SDY_2571 | -
PGLYCP: Phosphoglycolate phosphatase | H2O + 2-Phosphoglycolate -> Glycolate + Phosphate | cytosol | 3.1.3.18 | SDY_3694 | -
PHYTSpp: Phytase (periplasm) | 6 H2O + myo-Inositol hexakisphosphate -> myo-Inositol + 6 Phosphate | periplasm | - | SDY_0956 | -
PPM2: phosphopentomutase 2 (deoxyribose) | 2-Deoxy-D-ribose 1-phosphate <-> 2-Deoxy-D-ribose 5-phosphate | cytosol | 5.4.2.7 | SDY_4643 | -
DRPA: deoxyribose-phosphate aldolase | 2-Deoxy-D-ribose 5-phosphate -> Glyceraldehyde 3-phosphate + Acetaldehyde | cytosol | 4.1.2.4 | SDY_4641 | -
ALDD2x: aldehyde dehydrogenase (acetaldehyde, NAD) | Acetaldehyde + H2O + NAD+ -> NADH + Acetate + 2 H+ | cytosol | 1.2.1.3, 1.2.1.5 | puuC | -
R1PK: ribose 1-phosphokinase | alpha-D-Ribose 1-phosphate + ATP -> D-Ribose 1,5-bisphosphate + H+ + ADP | cytosol | - | - | -
R15BPK: ribose-1,5-bisphosphokinase | ATP + D-Ribose 1,5-bisphosphate -> ADP + 5-Phospho-alpha-D-ribose 1-diphosphate | cytosol | 2.7.4.23 | SDY_4122 | -
RMK: rhamnulokinase | L-Rhamnulose + ATP -> L-Rhamnulose 1-phosphate + H+ + ADP | cytosol | 2.7.1.5 | SDY_3842 | -
TAUDO: Taurine dioxygenase | O2 + Taurine + 2-Oxoglutarate -> CO2 + Succinate + H+ + Sulfite + Aminoacetaldehyde | cytosol | 1.14.11.17 | SDY_0502 | -
TREHpp: alpha,alpha-trehalase (periplasm) | Trehalose + H2O -> 2 D-Glucose | periplasm | 3.2.1.28 | SDY_1246 | -
UACGALPpp: UDP-N-acetyl-D-galactosamine pyrophosphohydrolase (periplasm) | UDP-N-acetyl-D-galactosamine + H2O -> UMP + 2 H+ + N-Acetyl-D-galactosamine 1-phosphate | periplasm | 3.6.1.45 | SDY_0438 | -
ACGAL1PPpp: N-acetyl-D-galactosamine 1-phosphatase (periplasm) | H2O + N-Acetyl-D-galactosamine 1-phosphate -> Phosphate + N-Acetyl-D-galactosamine | periplasm | 3.1.3.10 | - | -
UACGAMPpp: UDP-N-acetyl-D-glucosamine pyrophosphohydrolase (periplasm) | H2O + UDP-N-acetyl-D-glucosamine -> 2 H+ + N-Acetyl-D-glucosamine 1-phosphate + UMP | periplasm | 3.6.1.45 | SDY_0438 | -
ACGAM1PPpp: N-acetyl-D-glucosamine 1-phosphatase (periplasm) | H2O + N-Acetyl-D-glucosamine 1-phosphate -> Phosphate + N-Acetyl-D-glucosamine | periplasm | 3.1.3.10 | - | -
UDPGALPpp: UDPgalactose pyrophosphohydrolase | H2O + UDPgalactose -> UMP + 2 H+ + alpha-D-Galactose 1-phosphate | periplasm | 3.6.1.45 | SDY_0438 | -
GAL1PPpp: D-galactose 1-phosphatase | H2O + alpha-D-Galactose 1-phosphate -> D-Galactose + Phosphate | periplasm | 3.1.3.94 | SDY_0978 | -
UDPGPpp: UDPglucose pyrophosphohydrolase | H2O + UDPglucose -> D-Glucose 1-phosphate + UMP + 2 H+ | periplasm | 3.6.1.45, 3.6.1.8, 3.6.1.9 | SDY_0438 | -
UGLCURPpp: UDP-D-glucuronate pyrophosphohydrolase (periplasm) | H2O + UDP-D-glucuronate -> D-Glucuronate 1-phosphate + UMP + 2 H+ | periplasm | - | SDY_0438 | -
GUR1PPpp: Glucuronate 1-phosphate phosphatase (periplasm) | D-Glucuronate 1-phosphate + H2O -> D-Glucuronate + Phosphate | periplasm | - | - | -
URIH: Uridine hydrolase | Uridine + H2O -> Uracil + D-Ribose | cytosol | 3.2.2.3 | SDY_2104 or SDY_0052 | -
XYLK: xylulokinase | D-Xylulose + ATP -> H+ + ADP + D-Xylulose 5-phosphate | cytosol | 2.7.1.17 | SDY_0090 | -
XYLK2: L-xylulokinase | ATP + L-Xylulose -> L-Xylulose 5-phosphate + H+ + ADP | cytosol | 2.7.1.53 | SDY_0090 | -
TAG1PK: D Tagatose 1 phosphate kinase | D-Tagatose-1-phosphate + ATP -> D-Tagatose 1,6-biphosphate + H+ + ADP | cytosol | - | SDY_1816 | -
PMANM: phosphomannomutase | D-Mannose 1-phosphate <-> D-Mannose 6-phosphate | cytosol | 5.4.2.8 | - | -
MN6PP: mannose 6-phosphate phosphatase | D-Mannose 6-phosphate + H2O -> D-Mannose + Phosphate | cytosol | - | ybiV | -
HEX4: hexokinase (D-mannose:ATP) | D-Mannose + ATP -> D-Mannose 6-phosphate + H+ + ADP | cytosol | 2.7.1.1, 2.7.1.7 | - | -
SUCR: sucrose hydrolase | H2O + Sucrose -> D-Fructose + D-Glucose | cytosol | 2.4.1.10, 2.4.1.4, 2.4.1.9 | SDY_2558 | -
MMM2: Methylmalonyl CoA mutase | Succinyl-CoA -> R Methylmalonyl CoA | cytosol | 5.4.99.2 | scpA | -
ARABDI: L-fucose isomerase | D-Arabinose <-> D-Ribulose | cytosol | 5.3.1.3 | SDY_3020 | -
GGGABADr: gamma-glutamyl-gamma aminobutyric acid dehydrogenase | NADP+ + H2O + gamma-glutamyl-gamma-butyraldehyde <-> 2 H+ + gamma-glutamyl-gamma aminobutyric acid + NADPH | cytosol | 1.2.1.- | puuC | -
GGGABAH: gamma-glutamyl-gamma-aminobutyric acid hydrolase | H2O + gamma-glutamyl-gamma aminobutyric acid -> 4-Aminobutanoate + L-Glutamate | cytosol | 3.5.1.94 | puuD | -
GGPTRCS: gamma glutamyl putrescine synthase | Putrescine + ATP + L-Glutamate -> H+ + gamma-glutamyl-putrescine + ADP + Phosphate | cytosol | 6.3.1.11 | puuA | -
GGPTRCO: gamma glutamyl putrescine oxidase | O2 + H2O + gamma-glutamyl-putrescine -> Hydrogen peroxide + gamma-glutamyl-gamma-butyraldehyde + Ammonium | cytosol | - | SDY_1943 | -

Genes: SDY_4350, SDY_3378, SDY_2905, SDY_1088, SDY_2624, SDY_3400, SDY_0052, SDY_0611, puuC, SDY_3276, SDY_3660, SDY_3398, SDY_3397, SDY_0089, SDY_4361, SDY_2104, SDY_0491, SDY_0226, SDY_3061, SDY_4641, SDY_1828, ybiV, SDY_3020, SDY_3021, SDY_3017, SDY_2572, SDY_2316, SDY_2729, SDY_4041, SDY_0612, SDY_0978, SDY_0704, SDY_0703, SDY_4092, puuD, SDY_1943, puuA, SDY_0460, SDY_3320, gudX, gudD, SDY_2263, SDY_3780, SDY_3818, SDY_3588, SDY_0345, SDY_1004, SDY_4365, SDY_0378, SDY_2156, SDY_3016, SDY_1701, SDY_1829, SDY_0025, SDY_3659, scpB, scpA, SDY_2359, SDY_2358, SDY_2822, SDY_3306, SDY_2571, SDY_3831, SDY_3694, SDY_2887, SDY_0628, SDY_0956, SDY_3307, SDY_3701, SDY_4643, SDY_2493, SDY_4122, SDY_3995, SDY_0090, SDY_4367, SDY_0088, SDY_3842, SDY_3844, SDY_2902, SDY_0502, SDY_4258, SDY_1193, SDY_1246, SDY_3319, SDY_0438, SDY_0706, SDY_0705, ulaE, SDY_1816, SDY_2558